One subsystem of AGORA2 Staphylococcus aureus M1223, a genome-scale metabolic model of Staphylococcus aureus M1223, version 2.01: 8 reactions and 10 genes.

1. 4-hydroxy-tetrahydrodipicolinate synthase
   L-Aspartate 4-semialdehyde + Pyruvate ⇌ 4-hydroxy-tetrahydrodipicolinate + Water + proton  (cytosol)
   Genes: 1169268.3.1954.peg

2. 4-hydroxy-tetrahydrodipicolinate reductase
   4-hydroxy-tetrahydrodipicolinate + proton + Nicotinamide adenine dinucleotide - reduced ⇌ Water + Nicotinamide adenine dinucleotide + 2,3,4,5-Tetrahydrodipicolinate  (cytosol)
   Genes: 1169268.3.1955.peg

3. L,L-diaminopimelate aminotransferase (irreversible)
   L-glutamate + Water + proton + 2,3,4,5-Tetrahydrodipicolinate → LL-2,6-Diaminoheptanedioate + 2-Oxoglutarate  (cytosol)
   Genes: 1169268.3.1956.peg

4. diaminopimelate epimerase, EC 5.1.1.7
   LL-2,6-Diaminoheptanedioate ⇌ meso-2,6-Diaminoheptanedioate  (cytosol)
   Genes: WWA_RS13905

5. diaminopimelate decarboxylase, EC 4.1.1.20
   meso-2,6-Diaminoheptanedioate + proton → Carbon dioxide + L-lysine  (cytosol)
   Genes: 1169268.3.1895_21.peg or 1169268.3.2296_21.peg

6. lysine decarboxylase, EC 4.1.1.18
   proton + L-lysine → 1,5-Diaminopentane + Carbon dioxide  (cytosol)
   Genes: WWA_RS09240

7. Acetyl-L,L-diaminopimelate aminotransferase, EC 2.6.1.-
   2-Oxoglutarate + N6-Acetyl-LL-2,6-diaminoheptanedioate ⇌ N Acetyl L 2 amino 6 oxopimelate + L-glutamate  (cytosol)
   Genes: 1169268.3.1096.peg or 1169268.3.1957.peg

8. N-acetyl-L,L-diaminopimelate deacetylase irreversible
   Water + N6-Acetyl-LL-2,6-diaminoheptanedioate → LL-2,6-Diaminoheptanedioate + Acetate  (cytosol)
   Genes: 1169268.3.1958_18.peg

Subsystem: Lysine metabolism